polyphosphate metabolism in Diaphorobacter nitroreducens
Subsystem of Diaphorobacter-nitroreducens (paromita98/RECONSTRUCTION-OF-GENOME-SCALE-METABOLIC-MODEL), a genome-scale metabolic model of Diaphorobacter nitroreducens. It holds 3 reactions and 2 genes.

reaction | equation | compartment | EC | gene rule | PMID
polyphosphate kinase | PPi + ATP <=> ADP + Triphosphate | cytosol | 2.7.4.1 | NZ_CP016278_1_1470340_1468322 | -
Guanosine 3'-diphosphate 5'-triphosphate 5'-phosphohydrolase | H2O + Guanosine 5'-triphosphate,3'-diphosphate => Phosphate + H+ + Guanosine 3',5'-bis(diphosphate) | cytosol | 3.6.1.40 | NZ_CP016278_1_1465804_1467237 | -
polyphosphate kinase | Phosphate + ATP => PPi + ADP | cytosol | 2.7.4.1 | NZ_CP016278_1_1470340_1468322 | -